One subsystem of model (LabFisUFV/KmarxianusEthanol), a genome-scale metabolic model of an organism or community that the file does not name: 10 reactions and 7 genes.

- ATP + UDP + 0.0517206 prot_W0T4F5 → ADP + UTP in the cytoplasm. ATP:UDP phosphotransferase, encoded by KLMA_10663.
- ATP + H2O + L-glutamine + UTP + 0.242199 prot_W0TIH4 → ADP + CTP + 2 H+ + L-glutamate + phosphate in the cytoplasm. UTP:L-glutamine amido-ligase (ADP-forming), encoded by KLMA_70086.
- ATP + cytidine + 0.931635 prot_W0TEH1 → ADP + CMP + H+ in the cytoplasm. ATP:cytidine 5'-phosphotransferase, encoded by KLMA_60464.
- ATP + uridine + 1.33918 prot_W0TEH1 → ADP + H+ + UMP in the cytoplasm. ATP:uridine 5'-phosphotransferase, encoded by KLMA_60464.
- ATP + UMP + 2.61259 prot_W0TE67 → ADP + UDP in the cytoplasm. ATP:UMP phosphotransferase, encoded by KLMA_40365.
- cytidine + dATP + 0.931635 prot_W0TEH1 → CMP + dADP + H+ in the cytoplasm. dATP:cytidine 5'-phosphotransferase, encoded by KLMA_60464.
- ATP + deoxycytidine + 1.0889 prot_W0TEH1 → ADP + dCMP + H+ in the cytoplasm. ATP:deoxycitidine 5'-phosphotransferase, encoded by KLMA_60464.
- dCMP + H+ + H2O + 10.3294 prot_W0T704 → ammonium + dUMP in the cytoplasm. dCMP aminohydrolase, encoded by KLMA_20752.
- 5,10-methylenetetrahydrofolate + dUMP + 2 H+ + 0.0988574 prot_W0T5E0 → dihydrofolic acid + dTMP in the cytoplasm. 5,10-Methylenetetrahydrofolate:dUMP C-methyltransferase, encoded by KLMA_10414.
- H+ + NADPH + TRX1 disulphide + 1.5999 prot_W0T8A7 → NADP(+) + TRX1 in the cytoplasm. NADPH:oxidized-thioredoxin oxidoreductase, encoded by KLMA_10682.

Subsystem: Pyrimidine metabolism